De Novo Triacylglycerol Biosynthesis TG(20:0/16:0/i-19:0) (SMP0109165, PW110208)

Organism: Bos taurus
Category: Metabolite Pathway / Metabolic
Propagated by homology from SMP0033705

Summary
A triglyceride (TG, triacylglycerol, TAG, or triacylglyceride) is an ester derived from glycerol and three fatty acids. Triglycerides are the main constituents of body fat in humans and other animals, as well as vegetable fat. They are also present in the blood to enable the bidirectional transference of adipose fat and blood glucose from the liver, and are a major component of human skin oils (Wikipedia). De novo biosynthesis of triglycerides is also known as the phosphatidic acid pathway, and it is mainly associated with the liver and adipose tissue. All membrane-localized enzymes are coloured dark green in the image. First, dihydroxyacetone phosphate (or glycerone phosphate) from glycolysis is used by the cytosolic enzyme glycerol-3-phosphate dehydrogenase [NAD(+)] to synthesize sn-glycerol 3-phosphate. Second, the mitochondrial outer membrane enzyme glycerol-3-phosphate acyltransferase esterifies an acyl-group to the sn-1 position of sn-glycerol 3-phosphate to form 1-acyl-sn-glycerol 3-phosphate (lysophosphatidic acid or LPA). The next three steps are localized to the endoplasmic reticulum membrane. The enzyme 1-acyl-sn-glycerol-3-phosphate acyltransferase converts LPA into phosphatidic acid (1,2-diacyl-sn-glycerol 3-phosphate) by esterifying an acyl-group to the sn-2 position of the glycerol backbone. Next, magnesium-dependent phosphatidate phosphatase catalyzes the conversion of phosphatidic acid into diacylglycerol. Last, the enzyme diacylglycerol O-acyltransferase synthesizes triacylglycerol from diacylglycerol and a fatty acyl-CoA.

Proteins
Glycerol-3-phosphate dehydrogenase [NAD(+)], cytoplasmic (GPD1, Q5EA88); Dihydroxyacetone phosphate acyltransferase (GNPAT, A4IF87); Lipin 1 (LPIN1, E1BPE8); Diacylglycerol O-acyltransferase 1 (DGAT1, Q8MK44); 1-acyl-sn-glycerol-3-phosphate acyltransferase alpha (AGPAT1, Q95JH2)

Metabolites
Coenzyme A; DG(20:0/16:0/0:0); Dihydroxyacetone phosphate; Eicosanoyl-CoA; Glycerol 3-phosphate; Hydrogen Ion; Isononadecanoyl-CoA; LPA(20:0/0:0); NAD; NADH; PA(20:0/16:0); Palmityl-CoA; Phosphate; TG(20:0/16:0/i-19:0); Water

Steps
1. NADH + Dihydroxyacetone phosphate + Hydrogen Ion => NAD + Glycerol 3-phosphate; catalyst: Glycerol-3-phosphate dehydrogenase [NAD(+)], cytoplasmic (GPD1)
2. Eicosanoyl-CoA + Glycerol 3-phosphate => Coenzyme A + LPA(20:0/0:0); catalyst: Dihydroxyacetone phosphate acyltransferase (GNPAT)
3. Transport: LPA(20:0/0:0) [Mitochondrial Outer Membrane] => LPA(20:0/0:0) [Endoplasmic Reticulum Membrane]
4. LPA(20:0/0:0) + Palmityl-CoA => Coenzyme A + PA(20:0/16:0); catalyst: 1-acyl-sn-glycerol-3-phosphate acyltransferase alpha (AGPAT1)
5. Water + PA(20:0/16:0) => DG(20:0/16:0/0:0) + Phosphate; catalyst: Lipin 1 (LPIN1)
6. DG(20:0/16:0/0:0) + Isononadecanoyl-CoA => TG(20:0/16:0/i-19:0) + Coenzyme A; catalyst: Diacylglycerol O-acyltransferase 1 (DGAT1)

Linked pathways
Glycolysis via Dihydroxyacetone phosphate

References
PMID 8944226, PMID 16305752, PMID 11860120, PMID 19393038, PMID 11827942, PMID 12077321